One subsystem of 1440772.3 (emmamglass/PATHGENN), a genome-scale metabolic model of Streptococcus pyogenes STAB901: 7 reactions and 9 genes.
The model file names no subsystems; reactions are grouped by the subsystem or pathway that their identifiers have in BiGG, VMH, KEGG or MetaCyc, so a group may be only a fragment of its pathway.
Gene identifiers with a prefix, such as spy:SPy_0388, appear to be sequence matches in KEGG and can belong to other species.

1. Udp-N-Acetylmuramoyl-L-Alanyl-D-Glutamate:L-Lysine Gamma-Ligase (Adp-Forming), EC 6.3.2.7
   L-Lysine + ATP + UDP-N-acetylmuramoyl-L-alanyl-D-glutamate -> UDP-N-acetylmuramoyl-L-alanyl-D-glutamyl-L-lysine + ADP + Phosphate + H+  (cytosol)
   Genes: spy:SPy_0388 or spj:MGAS2096_Spy0343

2. Udp-N-Acetylmuramoyl-L-Alanyl-D-Glutamyl-L-Lysine:Alanyl-D-Alanine Ligase (Adp-Forming), EC 6.3.2.10
   UDP-N-acetylmuramoyl-L-alanyl-D-glutamyl-L-lysine + ATP + Ala-Ala <-> UDP-N-acetylmuramoyl-L-alanyl-D-glutamyl-L-lysyl-D-alanyl-D-alanine + ADP + Phosphate + H+  (cytosol)
   Genes: spyo:STAB901_06050 or halk:CUU95_12670 or kim:G3T16_04170

3. Undecaprenyl-diphosphate phosphohydrolase, EC 3.6.1.27
   Bactoprenyl diphosphate + H2O -> Phosphate + 2 H+ + Undecaprenylphosphate  (cytosol)
   Genes: spy:SPy_0280 or sph:MGAS10270_Spy0309

4. Udpmurac(Oyl-L-Ala-D-Gamma-Glu-L-Lys-D-Ala-D-Ala):Undecaprenyl-Phosphate Phospho-N-Acetylmuramoyl-Pentapeptide-Transferase, EC 2.7.8.13
   Undecaprenylphosphate + UDPMurAc(oyl-L-Ala-D-gamma-Glu-L-Lys-D-Ala-D-Ala) <-> MurAc(oyl-L-Ala-D-gamma-Glu-L-Lys-D-Ala-D-Ala)-diphospho- undecaprenol + UMP  (cytosol)
   Genes: spy:SPy_1662

5. Udp-N-Acetylmuramoyl-L-Alanyl-Gamma-D-Glutamyl-Meso-2,6-Diaminopimeloyl-D-Alanyl-D-Alanine:Undecaprenyl-Phosphate Phospho-N-Acetylmuramoyl-Pentapeptide-Transferase, EC 2.7.8.13
   Undecaprenylphosphate + UDP-N-acetylmuramoyl-L-alanyl-D-glutamyl-6-carboxy-L-lysyl-D-alanyl- D-alanine <-> Undecaprenyl-diphospho-N-acetylmuramoyl-L-alanyl-D-glutamyl-meso-2-6-diaminopimeloyl-D-alanyl-D-alanine + UMP  (cytosol)
   Genes: spy:SPy_1662

6. Udp-N-Acetyl-D-Glucosamine:Undecaprenyl-Diphospho-N-Acetylmuramoyl-L-Alanyl-Gamma-D-Glutamyl-Meso-2,6-Diaminopimeloyl-D-Alanyl-D-Alanine 4-Beta-N-Acetylglucosaminlytransferase, EC 2.4.1.227
   Undecaprenyl-diphospho-N-acetylmuramoyl-L-alanyl-D-glutamyl-meso-2-6-diaminopimeloyl-D-alanyl-D-alanine + UDP-N-acetylglucosamine <-> Undecaprenyl-diphospho-N-acetylmuramoyl--N-acetylglucosamine-L-ala-D-glu-meso-2-6-diaminopimeloyl-D-ala-D-ala + UDP  (cytosol)
   Genes: spy:SPy_1524

7. Udp-N-Acetyl-D-Glucosamine:N-Acetyl-Alpha-D-Muramyl(Oyl-L-Ala-Gamma-D-Glu-L-Lys-D-Ala-D-Ala)-Diphosphoundecaprenol 4-Beta-N-Acetylglucosaminlytransferase, EC 2.4.1.227
   UDP-N-acetylglucosamine + MurAc(oyl-L-Ala-D-gamma-Glu-L-Lys-D-Ala-D-Ala)-diphospho- undecaprenol <-> Undecaprenyl-diphospho-N-acetylmuramoyl-(N-acetylglucosamine)-L-alanyl-gamma-D-glutamyl-L-lysyl-D-alanyl-D-alanine + UDP  (cytosol)
   Genes: spy:SPy_1524

Subsystem: Peptidoglycan biosynthesis